One subsystem of AGORA2 Staphylococcus epidermidis FRI909, a genome-scale metabolic model of Staphylococcus epidermidis FRI909, version 2.01: 18 reactions and 4 genes.

1. Hydrolysis of L-alanyl-L-aspartate, EC 3.4.11.23
   L-alanyl-L-aspartate + H2O ⇌ L-alanine + L-aspartate  (cytosol)
   Genes: (GSEF_RS01580 or WP_002447444.1) or GSEF_RS10620 or GSEF_RS07010

2. Hydrolysis of L-alanyl-L-glutamine, EC 3.4.11.23
   L-alanyl-L-glutamine + H2O ⇌ L-alanine + L-glutamine  (cytosol)
   Genes: (WP_002447444.1 or GSEF_RS01580) or GSEF_RS10620 or GSEF_RS07010

3. Hydrolysis of L-alanyl-L-glutamate, EC 3.4.11.23
   L-alanyl-L-glutamate + H2O ⇌ L-alanine + L-glutamate  (cytosol)
   Genes: (WP_002447444.1 or GSEF_RS01580) or GSEF_RS10620 or GSEF_RS07010

4. Hydrolysis of L-alanylglycine, EC 3.4.11.23
   L-alanylglycine + H2O ⇌ L-alanine + Glycine  (cytosol)
   Genes: (GSEF_RS01580 or WP_002447444.1) or GSEF_RS10620 or GSEF_RS07010

5. Hydrolysis of L-alanyl-L-histidine, EC 3.4.11.23
   L-alanyl-L-histidine + H2O ⇌ L-alanine + L-histidine  (cytosol)
   Genes: (WP_002447444.1 or GSEF_RS01580) or GSEF_RS10620 or GSEF_RS07010

6. Hydrolysis of L-alanyl-L-leucine, EC 3.4.11.23
   L-alanyl-L-leucine + H2O ⇌ L-alanine + L-leucine  (cytosol)
   Genes: (GSEF_RS01580 or WP_002447444.1) or GSEF_RS10620 or GSEF_RS07010

7. Hydrolysis of L-alanyl-L-threonine, EC 3.4.11.23
   L-alanyl-L-threonine + H2O ⇌ L-alanine + L-threonine  (cytosol)
   Genes: (WP_002447444.1 or GSEF_RS01580) or GSEF_RS10620 or GSEF_RS07010

8. Hydrolysis of L-methionyl-L-alanine, EC 3.4.11.23
   H2O + L-methionyl-L-alanine ⇌ L-alanine + L-methionine  (cytosol)
   Genes: (GSEF_RS01580 or WP_002447444.1) or GSEF_RS10620 or GSEF_RS07010

9. Hydrolysis of Glycyl-L-methionine, EC 3.4.11.23
   Glycyl-L-methionine + H2O ⇌ Glycine + L-methionine  (cytosol)
   Genes: (WP_002447444.1 or GSEF_RS01580) or GSEF_RS10620 or GSEF_RS07010

10. Hydrolysis of Glycyl-L-asparagine, EC 3.4.11.23
   Glycyl-L-asparagine + H2O ⇌ L-asparagine + Glycine  (cytosol)
   Genes: (WP_002447444.1 or GSEF_RS01580) or GSEF_RS10620 or GSEF_RS07010

11. Hydrolysis of Glycyl-L-aspartate, EC 3.4.11.23
   Glycyl-L-aspartate + H2O ⇌ L-aspartate + Glycine  (cytosol)
   Genes: (WP_002447444.1 or GSEF_RS01580) or GSEF_RS10620 or GSEF_RS07010

12. Hydrolysis of Glycyl-L-glutamine, EC 3.4.11.23
   Glycyl-L-glutamine + H2O ⇌ L-glutamine + Glycine  (cytosol)
   Genes: (GSEF_RS01580 or WP_002447444.1) or GSEF_RS10620 or GSEF_RS07010

13. Hydrolysis of Glycyl-L-glutamate, EC 3.4.11.23
   Glycyl-L-glutamate + H2O ⇌ L-glutamate + Glycine  (cytosol)
   Genes: (GSEF_RS01580 or WP_002447444.1) or GSEF_RS10620 or GSEF_RS07010

14. Hydrolysis of Glycylleucine, EC 3.4.11.2
   Glycylleucine + H2O ⇌ Glycine + L-leucine  (cytosol)
   Genes: (WP_002447444.1 or GSEF_RS01580) or GSEF_RS10620 or GSEF_RS07010

15. Hydrolysis of Glycylphenylalanine, EC 3.4.11.2
   Glycylphenylalanine + H2O ⇌ Glycine + L-phenylalanine  (cytosol)
   Genes: (GSEF_RS01580 or WP_002447444.1) or GSEF_RS10620 or GSEF_RS07010

16. Hydrolysis of Prolylglycine, EC 3.4.13.18
   Glycylproline + H2O ⇌ Glycine + L-proline  (cytosol)
   Genes: (GSEF_RS01580 or WP_002447444.1) or GSEF_RS10620 or GSEF_RS07010

17. Hydrolysis of Glycyl-L-tyrosine, EC 3.4.11.23
   Glycyl-L-tyrosine + H2O ⇌ Glycine + L-tyrosine  (cytosol)
   Genes: (GSEF_RS01580 or WP_002447444.1) or GSEF_RS10620 or GSEF_RS07010

18. Gly-Cys aminopeptidase
   Gly-Cys + H2O → L-cysteine + Glycine  (cytosol)
   Genes: (GSEF_RS01580 or WP_002447444.1) or GSEF_RS10620 or GSEF_RS07010

Subsystem: Peptide metabolism